One subsystem of AGORA2 Mycoplasma pneumoniae 19294, a genome-scale metabolic model of Mycoplasma pneumoniae 19294, version 2.01: 5 reactions and 8 genes.
Reactions are grouped by the subsystem they have in other AGORA2 strains.

1. ATP:D-galacturonate 1-phosphotransferase
   ATP + D-Galacturonate <=> ADP + D-Galacturonate 1-phosphate  (cytoplasm)
   Genes: udk or B434_RS00835

2. L-ribulose-5-phosphate 3-epimerase
   L-Ribulose 5-phosphate <=> L-Xylulose 5-phosphate  (cytoplasm)
   Genes: 1213463.3.477_38.peg

3. L-ribulose-phosphate 4-epimerase, EC 5.1.3.4
   L-Ribulose 5-phosphate <=> D-xylulose 5-phosphate(2-)  (cytoplasm)
   Genes: B434_RS00460 or EXC43_RS01080

4. UDP-4-deoxy-4-formamido-L-arabinose:undecaprenyl-phosphate 4-deoxy-4-formamido-L-arabinosyltransferase
   Uridine 5-diphospho-beta-(4-deoxy-4-formamido-L-arabinose) + Undecaprenyl phosphate <=> Undecaprenyl phosphate alpha-L-Ara4FN + UDP  (cytoplasm)
   Genes: B434_RS01770

5. xylose isomerase, EC 5.3.1.5
   aldehydo-D-xylose <=> D-xylulose  (cytoplasm)
   Genes: EXC43_RS02545 or B434_RS02910

Genes: udk, B434_RS00835, 1213463.3.477_38.peg, B434_RS00460, EXC43_RS01080, B434_RS01770, EXC43_RS02545, B434_RS02910

Subsystem: Pentose and glucuronate interconversions